One subsystem of EMBL GEMs unicellular cyanobacterium SU3, a genome-scale metabolic model of unicellular cyanobacterium SU3: 52 reactions and 56 genes.
The model file names no subsystems; reactions are grouped by the subsystem or pathway that their identifiers have in BiGG, VMH, KEGG or MetaCyc, so a group may be only a fragment of its pathway.

reaction | equation | compartment | EC | gene rule | PMID
4-hydroxy-L-threonine transport | 4-Hydroxy-L-threonine [extracellular space] <-> 4-Hydroxy-L-threonine [periplasm] | several | - | - | -
4 aminobenzoate extracellular to cytosol | 4-Aminobenzoate [extracellular space] <-> 4-Aminobenzoate [cytosol] | several | - | - | -
Adenosine transport in via proton symport | Adenosine [extracellular space] + H+ [extracellular space] -> Adenosine [cytosol] + H+ [cytosol] | several | - | WP_087591984.1 | -
Calcium efflux  via ABC system | ATP [cytosol] + Calcium [cytosol] + H2O [cytosol] -> ADP [cytosol] + H+ [cytosol] + Phosphate [cytosol] + Calcium [extracellular space] | several | 3.6.3, 3.6.3.8 | WP_087589221.1 | -
Cadmium transport out via ABC system | ATP [cytosol] + Cadmium [cytosol] + H2O [cytosol] -> ADP [cytosol] + H+ [cytosol] + Phosphate [cytosol] + Cadmium [extracellular space] | several | 3.6.3.46 | WP_087592298.1 | -
Cadminum transport out via antiport | Cadmium [cytosol] + H+ [extracellular space] + Potassium [extracellular space] -> H+ [cytosol] + Potassium [cytosol] + Cadmium [extracellular space] | several | - | WP_087589658.1 | -
Citrate transport in via Zn complex | Citrate [extracellular space] + H+ [extracellular space] + Zinc [extracellular space] -> Citrate [cytosol] + H+ [cytosol] + Zinc [cytosol] | several | - | - | -
Cobalt transport via ABC system | ATP [cytosol] + H2O [cytosol] + Co2+ [extracellular space] -> ADP [cytosol] + Co2+ [cytosol] + H+ [cytosol] + Phosphate [cytosol] | several | - | WP_087590138.1 and WP_087590982.1 and WP_087591814.1 | -
Copper export via ATPase | ATP [cytosol] + Cu2+ [cytosol] + H2O [cytosol] -> ADP [cytosol] + H+ [cytosol] + Phosphate [cytosol] + Cu2+ [extracellular space] | several | 3.6.3.4 | WP_087592298.1 | -
Cytidine transport in via proton symport | Cytidine [extracellular space] + H+ [extracellular space] -> Cytidine [cytosol] + H+ [cytosol] | several | - | WP_087591984.1 | -
D-alanine transport via proton symport | D-Alanine [extracellular space] + H+ [extracellular space] <-> D-Alanine [cytosol] + H+ [cytosol] | several | - | WP_087590053.1 | -
Dodecanoate transport via proton symport | Dodecanoate (n-C12:0) [periplasm] + H+ [periplasm] -> Dodecanoate (n-C12:0) [cytosol] + H+ [cytosol] | several | - | - | -
Dextrin transport in via proton symport | H+ [extracellular space] + Dextrin [extracellular space] -> H+ [cytosol] + Dextrin [cytosol] | several | - | - | -
D-serine transport via proton symport | H+ [extracellular space] + D-Serine [extracellular space] <-> H+ [cytosol] + D-Serine [cytosol] | several | - | WP_087590053.1 | -
Iron (II) transport via ABC system | ATP [cytosol] + H2O [cytosol] + Fe2+ [extracellular space] -> ADP [cytosol] + Fe2+ [cytosol] + H+ [cytosol] + Phosphate [cytosol] | several | - | WP_087592252.1 or WP_087593636.1 | -
Iron  III  dicitrate transport via ABC system | ATP [cytosol] + H2O [cytosol] + 2 Citrate [extracellular space] + Fe3+ [extracellular space] -> ADP [cytosol] + 2 Citrate [cytosol] + Fe3+ [cytosol] + H+ [cytosol] + Phosphate [cytosol] | several | - | WP_087590570.1 and WP_087590576.1 and WP_087590588.1 | -
Formate transport via diffusion | Formate [cytosol] -> Formate [extracellular space] | several | - | - | -
D-fructose transport in via proton symport (periplasm) | D-Fructose [periplasm] + H+ [periplasm] -> D-Fructose [cytosol] + H+ [cytosol] | several | - | WP_087593327.1 | -
Galactitol transport via PEP:Pyr PTS | Phosphoenolpyruvate [cytosol] + Galactitol [extracellular space] -> Galactitol 1-phosphate [cytosol] + Pyruvate [cytosol] | several | - | - | -
D-glucose transport via ABC system | ATP [cytosol] + H2O [cytosol] + D-Glucose [extracellular space] -> ADP [cytosol] + D-Glucose [cytosol] + H+ [cytosol] + Phosphate [cytosol] | several | 3.6.3.17 | WP_087590197.1 and WP_087592400.1 and WP_087592401.1 | -
D-glucuronate transport via proton symport, reversible | D-Glucuronate [extracellular space] + H+ [extracellular space] <-> D-Glucuronate [cytosol] + H+ [cytosol] | several | - | - | -
Glycine transport via ABC system | ATP [cytosol] + H2O [cytosol] + Glycine [periplasm] -> ADP [cytosol] + Glycine [cytosol] + H+ [cytosol] + Phosphate [cytosol] | several | - | (WP_087588894.1 and WP_087593429.1 and WP_087593430.1 and WP_087593656.1) or (WP_087589205.1 and WP_087590242.1 and WP_087591294.1 and WP_087591883.1 and WP_087593106.1) | -
Glycine betaine transport via ABC system | ATP [cytosol] + H2O [cytosol] + Glycine betaine [extracellular space] -> ADP [cytosol] + Glycine betaine [cytosol] + H+ [cytosol] + Phosphate [cytosol] | several | - | WP_087589428.1 and WP_087590996.1 | -
Glycine betaine transport via proton symport, reversible | Glycine betaine [extracellular space] + H+ [extracellular space] <-> Glycine betaine [cytosol] + H+ [cytosol] | several | - | - | -
Hexadecanoate transport via proton symport | H+ [periplasm] + Hexadecanoate (n-C16:0) [periplasm] -> H+ [cytosol] + Hexadecanoate (n-C16:0) [cytosol] | several | - | WP_087589242.1 | -
Hexanesulfonate transport via ABC system | ATP [cytosol] + H2O [cytosol] + Hexanesulfonate [extracellular space] -> ADP [cytosol] + H+ [cytosol] + Phosphate [cytosol] + Hexanesulfonate [cytosol] | several | - | - | -
Inositol transport in via proton symport | H+ [extracellular space] + Myo-Inositol [extracellular space] <-> H+ [cytosol] + Myo-Inositol [cytosol] | several | - | - | -
Potassium transport via uniport (facilitated diffusion) | Potassium [extracellular space] -> Potassium [cytosol] | several | - | WP_087591927.1 or (WP_087593627.1 and WP_087593628.1) | -
Maltose transport via ABC system | ATP [cytosol] + H2O [cytosol] + Maltose [extracellular space] -> ADP [cytosol] + H+ [cytosol] + Maltose [cytosol] + Phosphate [cytosol] | several | 3.6.3.19 | WP_087590197.1 and WP_087592400.1 and WP_087592401.1 | -
MALTHPabc | ATP [cytosol] + H2O [cytosol] + Maltoheptaose [extracellular space] -> ADP [cytosol] + H+ [cytosol] + Maltoheptaose [cytosol] + Phosphate [cytosol] | several | - | WP_087590197.1 and WP_087592400.1 and WP_087592401.1 | -
Magnesium transport in/out via permease (no H+) | Magnesium [extracellular space] -> Magnesium [cytosol] | several | - | WP_087591712.1 | -
Molybdate transport via ABC system | ATP [cytosol] + H2O [cytosol] + Molybdate [extracellular space] -> ADP [cytosol] + H+ [cytosol] + Molybdate [cytosol] + Phosphate [cytosol] | several | 3.6.3.29 | WP_087593293.1 | -
Active co2 transporter facilitator (periplasm) | 3 H+ [cytosol] + H2O [cytosol] + NADPH [cytosol] + CO2 [periplasm] + Plastoquinone [periplasm] -> Bicarbonate [cytosol] + NADP+ [cytosol] + 3 H+ [periplasm] + Plastoquinol [periplasm] | several | - | WP_008274681.1 and WP_008275059.1 and WP_087589234.1 and WP_087591614.1 and WP_087591615.1 and WP_087591827.1 and WP_087591828.1 and WP_087591829.1 and WP_087592451.1 and WP_087592473.1 and WP_087593239.1 and WP_087593240.1 and WP_087593241.1 and WP_087593242.1 and WP_087593423.1 and WP_087593750.1 and WP_087593766.1 | -
Ammonia ireversible transport (periplasm) | H+ [periplasm] + Ammonium [periplasm] -> H+ [cytosol] + Ammonium [cytosol] | several | - | WP_087592109.1 | -
Nitrite transport out via proton antiport | Nitrite [cytosol] + H+ [extracellular space] -> H+ [cytosol] + Nitrite [extracellular space] | several | - | WP_087593731.1 | -
Nitrate transport in via nitrite antiport | Nitrite [cytosol] + Nitrate [extracellular space] -> Nitrate [cytosol] + Nitrite [extracellular space] | several | - | WP_087593731.1 | -
Octadecanoate transport via proton symport | H+ [periplasm] + Octadecanoate (n-C18:0) [periplasm] -> H+ [cytosol] + Octadecanoate (n-C18:0) [cytosol] | several | - | - | -
Octadecenoate transport via proton symport | H+ [periplasm] + Octadecenoate (n-C18:1) [periplasm] -> H+ [cytosol] + Octadecenoate (n-C18:1) [cytosol] | several | - | - | -
Phosphate transport via ABC system | ATP [cytosol] + H2O [cytosol] + Phosphate [extracellular space] -> ADP [cytosol] + H+ [cytosol] + 2 Phosphate [cytosol] | several | 3.6.3.27 | WP_087590686.1 or WP_087590751.1 | -
L-proline transport via ABC system | ATP [cytosol] + H2O [cytosol] + L-Proline [extracellular space] -> ADP [cytosol] + H+ [cytosol] + Phosphate [cytosol] + L-Proline [cytosol] | several | - | WP_087589428.1 and WP_087590996.1 | -
O Phospho L serine transport in via proton symport | H+ [extracellular space] + O-Phospho-L-serine [extracellular space] <-> H+ [cytosol] + O-Phospho-L-serine [cytosol] | several | - | - | -
D-ribose transport via ABC system | ATP [cytosol] + H2O [cytosol] + D-Ribose [extracellular space] -> ADP [cytosol] + H+ [cytosol] + Phosphate [cytosol] + D-Ribose [cytosol] | several | 3.6.3.17 | WP_087590197.1 and WP_087592400.1 and WP_087592401.1 | -
L-serine transport via ABC system (periplasm) | ATP [cytosol] + H2O [cytosol] + L-Serine [periplasm] -> ADP [cytosol] + H+ [cytosol] + Phosphate [cytosol] + L-Serine [cytosol] | several | - | WP_087589205.1 and WP_087590242.1 and WP_087591294.1 and WP_087591883.1 and WP_087593106.1 | -
Sulfate transport in via proton symport | H+ [extracellular space] + Sulfate [extracellular space] -> H+ [cytosol] + Sulfate [cytosol] | several | - | WP_087593164.1 | -
Sulfur diffusion | Sulfur [extracellular space] <-> Sulfur [cytosol] | several | - | none (spontaneous) | -
Sucrose transport via PEP:Pyr PTS | Phosphoenolpyruvate [cytosol] + Sucrose [extracellular space] -> Pyruvate [cytosol] + Sucrose 6-phosphate [cytosol] | several | - | - | -
Taurine transport via ABC system | ATP [cytosol] + H2O [cytosol] + Taurine [extracellular space] -> ADP [cytosol] + H+ [cytosol] + Phosphate [cytosol] + Taurine [cytosol] | several | 3.6.3.36 | - | -
Thymidine transport in via proton symport | H+ [extracellular space] + Thymidine [extracellular space] -> H+ [cytosol] + Thymidine [cytosol] | several | - | WP_087591984.1 | -
Trehalose  transport via ABC system | ATP [cytosol] + H2O [cytosol] + Trehalose [extracellular space] -> ADP [cytosol] + H+ [cytosol] + Phosphate [cytosol] + Trehalose [cytosol] | several | - | WP_087590197.1 and WP_087592400.1 and WP_087592401.1 | -
Trehalose transport via PEP:Pyr PTS | Phosphoenolpyruvate [cytosol] + Trehalose [extracellular space] -> Pyruvate [cytosol] + Alpha,alpha'-Trehalose 6-phosphate [cytosol] | several | 2.7.1.69 | - | -
Tetradecanoate transport via proton symport | H+ [periplasm] + Tetradecanoate (n-C14:0) [periplasm] -> H+ [cytosol] + Tetradecanoate (n-C14:0) [cytosol] | several | - | - | -
Trithionate transport | Trithionate [extracellular space] -> Trithionate [periplasm] | several | - | - | -

Genes: WP_087591984.1, WP_087589221.1, WP_087592298.1, WP_087589658.1, WP_087590138.1, WP_087590982.1, WP_087591814.1, WP_087590053.1, WP_087592252.1, WP_087593636.1, WP_087590570.1, WP_087590576.1, WP_087590588.1, WP_087593327.1, WP_087590197.1, WP_087592400.1, WP_087592401.1, WP_087588894.1, WP_087593429.1, WP_087593430.1, WP_087593656.1, WP_087589205.1, WP_087590242.1, WP_087591294.1, WP_087591883.1, WP_087593106.1, WP_087589428.1, WP_087590996.1, WP_087589242.1, WP_087591927.1, WP_087593627.1, WP_087593628.1, WP_087591712.1, WP_087593293.1, WP_008274681.1, WP_008275059.1, WP_087589234.1, WP_087591614.1, WP_087591615.1, WP_087591827.1, WP_087591828.1, WP_087591829.1, WP_087592451.1, WP_087592473.1, WP_087593239.1, WP_087593240.1, WP_087593241.1, WP_087593242.1, WP_087593423.1, WP_087593750.1, WP_087593766.1, WP_087592109.1, WP_087593731.1, WP_087590686.1, WP_087590751.1, WP_087593164.1

Subsystem: Transport